Vitamin B6 metabolism in Lacticaseibacillus rhamnosus
Subsystem of Lactobacillus rhamnosus strain ASCC 3018 (Tjmoutinho/Lactobacillus), a genome-scale metabolic model of Lacticaseibacillus rhamnosus. It holds 6 reactions and 4 genes.
The model file names no subsystems; reactions are grouped by the subsystem or pathway that their identifiers have in BiGG, VMH, KEGG or MetaCyc, so a group may be only a fragment of its pathway.

- H2O + NAD + D-Erythrose4-phosphate => NADH + 2 H+ + 4-Phosphoerythronate in the cytosol. D-erythrose 4-phosphate:NAD+ oxidoreductase (EC 1.2.1.72), encoded by 47715_._208_._peg_._2282.
- ATP + Pyridoxal <=> ADP + Pyridoxal phosphate + H+ in the cytosol. ATP:pyridoxal 5'-phosphotransferase (EC 2.7.1.35), encoded by 47715_._208_._peg_._368 or 47715_._208_._peg_._1896.
- H2O + 4-(Phosphonooxy)-threonine => Phosphate + 4-Hydroxy-L-threonine in the cytosol. O-Phospho-4-hydroxy-L-threonine phospho-lyase (adding water) (EC 4.2.3.1), encoded by 47715_._208_._peg_._1897.
- ATP + Pyridoxol <=> ADP + H+ + Pyridoxine phosphate in the cytosol. ATP:pyridoxine 5'-phosphotransferase (EC 2.7.1.-, 2.7.1.35), encoded by 47715_._208_._peg_._368 or 47715_._208_._peg_._1896.
- ATP + PM <=> ADP + H+ + Pyridoxamine phosphate in the cytosol. ATP:pyridoxal 5'-phosphotransferase (EC 2.7.1.35), encoded by 47715_._208_._peg_._368 or 47715_._208_._peg_._1896.
- L-Glutamine + Glyceraldehyde3-phosphate + D-Ribulose5-phosphate => 3 H2O + Phosphate + Pyridoxal phosphate + L-Glutamate + H+ in the cytosol. Pyridoxal 5-phosphate synthase, no gene assigned.